Cardiolipin Biosynthesis CL(15:0/15:0/18:0/24:0) (PW011457)

Organism: Saccharomyces cerevisiae S288C
Source: YMDB

Proteins
Probable 1-acyl-sn-glycerol-3-phosphate acyltransferase (SLC1, YDL052C, P33333); Glycerol-3-phosphate O-acyltransferase 1 (GPT1, YBL011W, P32784); Glycerol-3-phosphate O-acyltransferase 2 (GPT2, YKR067W, P36148); Lysophospholipid acyltransferase (ALE1, YOR175C, Q08548); CDP-diacylglycerol--glycerol-3-phosphate 3-phosphatidyltransferase (PGS1, YCL004W, P25578); Phosphatidate cytidylyltransferase (CDS1, YBR029C, P38221); Cardiolipin synthase (CRD1, YDL142C, Q07560); Lipase 5 (TGL5, YOR081C, Q12043); Lipase 4 (TGL4, YKR089C, P36165); Phosphatidylglycerophosphatase GEP4, mitochondrial (GEP4, YHR100C, P38812); Taz1p (N1NWI7); Cld1p (N1P9W4); Mitochondrial distribution and morphology protein 35 (MDM35, YKL053C-A, O60200); Mitochondrial distribution and morphology protein 10 (MDM10, YAL010C, P18409); Maintenance of mitochondrial morphology protein 1 (MMM1, YLL006W, P41800); Mitochondrial distribution and morphology protein 34 (MDM34, YGL219C, P53083); Phosphatidate cytidylyltransferase, mitochondrial (TAM41, YGR046W, P53230); Protein UPS1, mitochondrial (UPS1, YLR193C, Q05776); Lysophosphatidic acid:oleoyl-CoA acyltransferase 1 (LOA1, YPR139C, Q06508); Mitochondrial distribution and morphology protein 12 (MDM12, YOL009C, Q92328)

Metabolites
Coenzyme A; Glycerol 3-phosphate; Pyrophosphate; LPA(16:0/0:0); Cytidine triphosphate; Palmityl-CoA; Dihydroxyacetone phosphate; Cytidine monophosphate; NADPH; NADP; hexadec-2-enoyl-CoA; palmitoyl-CoA; hydron; water; phosphate; PA(16:0/16:1(9Z)); CL(15:0/15:0/18:0/24:0); 1-MLCL(0:0/15:0/18:0/24:0); 2-MLCL(15:0/18:0/24:0/0:0); CDP-DG(15:0/15:0); CDP-DG(18:0/24:0); PA(15:0/15:0); PGP(15:0/15:0); PG(15:0/15:0); Glycerone phosphate

Reactions of these enzymes among the pathway's metabolites
1. PA(15:0/15:0) + Hydrogen Ion + Cytidine triphosphate => Pyrophosphate + CDP-DG(15:0/15:0); enzyme: Phosphatidate cytidylyltransferase (CDS1), Phosphatidate cytidylyltransferase, mitochondrial (TAM41)
2. CDP-DG(15:0/15:0) + Glycerol 3-phosphate => PGP(15:0/15:0) + Hydrogen Ion + Cytidine monophosphate; enzyme: CDP-diacylglycerol--glycerol-3-phosphate 3-phosphatidyltransferase (PGS1)
3. PGP(15:0/15:0) + Water => Phosphate + PG(15:0/15:0); enzyme: Phosphatidylglycerophosphatase GEP4, mitochondrial (GEP4)
4. PG(15:0/15:0) + CDP-DG(18:0/24:0) => Cytidine monophosphate + Hydrogen Ion + CL(15:0/15:0/18:0/24:0); enzyme: Cardiolipin synthase (CRD1)
5. CL(15:0/15:0/18:0/24:0) => 1-MLCL(0:0/15:0/18:0/24:0); enzyme: Cld1p (N1P9W4)
6. 2-MLCL(15:0/18:0/24:0/0:0) => CL(15:0/15:0/18:0/24:0); enzyme: Taz1p (N1NWI7)